The Consensus Genome-Scale Metabolic Model of Yeast (hongzhonglu/digital_cell_course): Sphingolipid metabolism
Organism: Saccharomyces cerevisiae S288C
73 reactions and 5 genes.

1. 3-dehydrosphinganine reductase (r_0041), EC 1.1.1.102
   3-ketosphinganine + H+ + NADPH -> NADP(+) + sphinganine  (endoplasmic reticulum)
   Genes: TSC10
   Evidence: PMID 18296751, 9804843
   Note: model.S(602,36) curated (PR #222)

2. dihydroceramidase (r_0340), EC 3.5.1.-
   lignoceric acid + sphinganine <-> ceramide-1 (C24) + H2O  (endoplasmic reticulum)
   Genes: YDC1
   Evidence: PMID 10900202, 18296751
   Note: model.S(611,297) curated (PR #222)

3. ceramide-1 hydroxylase (24C) (r_0260), EC 1.-.-.-
   ceramide-1 (C24) + H+ + NADPH + oxygen -> ceramide-2' (C24) + H2O + NADP(+)  (endoplasmic reticulum)
   Genes: SCS7
   Evidence: PMID 18296751, 9368039

4. dihydroceramidase (r_0341), EC 3.5.1.-
   cerotic acid + sphinganine <-> ceramide-1 (C26) + H2O  (endoplasmic reticulum)
   Genes: YDC1
   Evidence: PMID 10900202, 18296751
   Note: model.S(611,298) curated (PR #222)

5. ceramide-1 hydroxylase (26C) (r_0262), EC 1.-.-.-
   ceramide-1 (C26) + H+ + NADPH + oxygen -> ceramide-2' (C26) + H2O + NADP(+)  (endoplasmic reticulum)
   Genes: SCS7
   Evidence: PMID 18296751, 9368039

6. IPS phospholipase C (r_0596), EC 3.1.4.-
   H2O + mannosylinositol phosphorylceramide A (C24) -> ceramide-1 (C24) + mannose-1D-myo-inositol 1-phosphate  (endoplasmic reticulum)
   Genes: ISC1
   Evidence: PMID 11006294, 18296751

7. IPS phospholipase C (r_0597), EC 3.1.4.-
   H2O + mannosylinositol phosphorylceramide A (C26) -> ceramide-1 (C26) + mannose-1D-myo-inositol 1-phosphate  (endoplasmic reticulum)
   Genes: ISC1
   Evidence: PMID 11006294, 18296751

8. IPS phospholipase C (r_0598), EC 3.1.4.-
   H2O + mannosylinositol phosphorylceramide B' (C24) -> ceramide-2' (C24) + mannose-1D-myo-inositol 1-phosphate  (endoplasmic reticulum)
   Genes: ISC1
   Evidence: PMID 11006294, 18296751

9. IPS phospholipase C (r_0599), EC 3.1.4.-
   H2O + mannosylinositol phosphorylceramide B' (C26) -> ceramide-2' (C26) + mannose-1D-myo-inositol 1-phosphate  (endoplasmic reticulum)
   Genes: ISC1
   Evidence: PMID 11006294, 18296751

10. IPS phospholipase C (r_0600), EC 3.1.4.-
   H2O + mannosylinositol phosphorylceramide B (C24) -> ceramide-2 (C24) + mannose-1D-myo-inositol 1-phosphate  (endoplasmic reticulum)
   Genes: ISC1
   Evidence: PMID 11006294, 18296751

11. ceramide-3 synthase (24C) (r_0267), EC 1.-.-.-
   ceramide-2 (C24) + H+ + NADPH + oxygen -> ceramide-3 (C24) + H2O + NADP(+)  (endoplasmic reticulum)
   Genes: SCS7
   Evidence: PMID 18296751, 9368039

12. ceramide-4 synthase (24C) (r_0269), EC 1.-.-.-
   ceramide-3 (C24) + H+ + NADPH + oxygen -> ceramide-4 (C24) + H2O + NADP(+)  (endoplasmic reticulum)
   Genes: SCS7
   Evidence: PMID 18296751, 9368039

13. dihydroceramidase (r_0342), EC 3.5.1.-
   ceramide-2 (C24) + H2O -> lignoceric acid + phytosphingosine  (endoplasmic reticulum)
   Genes: YDC1
   Evidence: PMID 10900202, 18296751
   Note: model.S(611,299) curated (PR #222)

14. IPS phospholipase C (r_0601), EC 3.1.4.-
   H2O + mannosylinositol phosphorylceramide B (C26) -> ceramide-2 (C26) + mannose-1D-myo-inositol 1-phosphate  (endoplasmic reticulum)
   Genes: ISC1
   Evidence: PMID 11006294, 18296751

15. ceramide-3 synthase (26C) (r_0268), EC 1.-.-.-
   ceramide-2 (C26) + H+ + NADPH + oxygen -> ceramide-3 (C26) + H2O + NADP(+)  (endoplasmic reticulum)
   Genes: SCS7
   Evidence: PMID 18296751, 9368039

16. ceramide-4 synthase (26C) (r_0270), EC 1.-.-.-
   ceramide-3 (C26) + H+ + NADPH + oxygen -> ceramide-4 (C26) + H2O + NADP(+)  (endoplasmic reticulum)
   Genes: SCS7
   Evidence: PMID 18296751, 9368039

17. dihydroceramidase (r_0343), EC 3.5.1.-
   ceramide-2 (C26) + H2O -> cerotic acid + phytosphingosine  (endoplasmic reticulum)
   Genes: YDC1
   Evidence: PMID 10900202, 18296751
   Note: model.S(611,300) curated (PR #222)

18. IPS phospholipase C (r_0602), EC 3.1.4.-
   H2O + mannosylinositol phosphorylceramide C (C24) -> ceramide-3 (C24) + mannose-1D-myo-inositol 1-phosphate  (endoplasmic reticulum)
   Genes: ISC1
   Evidence: PMID 11006294, 18296751

19. IPS phospholipase C (r_0603), EC 3.1.4.-
   H2O + mannosylinositol phosphorylceramide C (C26) -> ceramide-3 (C26) + mannose-1D-myo-inositol 1-phosphate  (endoplasmic reticulum)
   Genes: ISC1
   Evidence: PMID 11006294, 18296751

20. IPS phospholipase C (r_0604), EC 3.1.4.-
   H2O + mannosylinositol phosphorylceramide D (C24) -> ceramide-4 (C24) + mannose-1D-myo-inositol 1-phosphate  (endoplasmic reticulum)
   Genes: ISC1
   Evidence: PMID 11006294, 18296751

21. IPS phospholipase C (r_0605), EC 3.1.4.-
   H2O + mannosylinositol phosphorylceramide D (C26) -> ceramide-4 (C26) + mannose-1D-myo-inositol 1-phosphate  (endoplasmic reticulum)
   Genes: ISC1
   Evidence: PMID 11006294, 18296751

22. IPS phospholipase C (r_0606), EC 3.1.4.-
   H2O + inositol phosphomannosylinositol phosphoceramide A (C24) -> ceramide-1 (C24) + mannose-(1D-myo-inositol 1-phosphate)2  (endoplasmic reticulum)
   Genes: ISC1
   Evidence: PMID 11006294, 18296751

23. IPS phospholipase C (r_0607), EC 3.1.4.-
   H2O + inositol phosphomannosylinositol phosphoceramide A (C26) -> ceramide-1 (C26) + mannose-(1D-myo-inositol 1-phosphate)2  (endoplasmic reticulum)
   Genes: ISC1
   Evidence: PMID 11006294, 18296751

24. IPS phospholipase C (r_0608), EC 3.1.4.-
   H2O + inositol phosphomannosylinositol phosphoceramide B' (C24) -> ceramide-2' (C24) + mannose-(1D-myo-inositol 1-phosphate)2  (endoplasmic reticulum)
   Genes: ISC1
   Evidence: PMID 11006294, 18296751

25. IPS phospholipase C (r_0609), EC 3.1.4.-
   H2O + inositol phosphomannosylinositol phosphoceramide B' (C26) -> ceramide-2' (C26) + mannose-(1D-myo-inositol 1-phosphate)2  (endoplasmic reticulum)
   Genes: ISC1
   Evidence: PMID 11006294, 18296751

26. IPS phospholipase C (r_0610), EC 3.1.4.-
   H2O + inositol phosphomannosylinositol phosphoceramide B (C24) -> ceramide-2 (C24) + mannose-(1D-myo-inositol 1-phosphate)2  (endoplasmic reticulum)
   Genes: ISC1
   Evidence: PMID 11006294, 18296751

27. IPS phospholipase C (r_0611), EC 3.1.4.-
   H2O + inositol phosphomannosylinositol phosphoceramide B (C26) -> ceramide-2 (C26) + mannose-(1D-myo-inositol 1-phosphate)2  (endoplasmic reticulum)
   Genes: ISC1
   Evidence: PMID 11006294, 18296751

28. IPS phospholipase C (r_0612), EC 3.1.4.-
   H2O + inositol phosphomannosylinositol phosphoceramide C (C24) -> ceramide-3 (C24) + mannose-(1D-myo-inositol 1-phosphate)2  (endoplasmic reticulum)
   Genes: ISC1
   Evidence: PMID 11006294, 18296751

29. IPS phospholipase C (r_0613), EC 3.1.4.-
   H2O + inositol phosphomannosylinositol phosphoceramide C (C26) -> ceramide-3 (C26) + mannose-(1D-myo-inositol 1-phosphate)2  (endoplasmic reticulum)
   Genes: ISC1
   Evidence: PMID 11006294, 18296751

30. IPS phospholipase C (r_0614), EC 3.1.4.-
   H2O + inositol phosphomannosylinositol phosphoceramide D (C24) -> ceramide-4 (C24) + mannose-(1D-myo-inositol 1-phosphate)2  (endoplasmic reticulum)
   Genes: ISC1
   Evidence: PMID 11006294, 18296751

31. IPS phospholipase C (r_0615), EC 3.1.4.-
   H2O + inositol phosphomannosylinositol phosphoceramide D (C26) -> ceramide-4 (C26) + mannose-(1D-myo-inositol 1-phosphate)2  (endoplasmic reticulum)
   Genes: ISC1
   Evidence: PMID 11006294, 18296751

32. IPS phospholipase C (r_0616), EC 3.1.4.-
   H2O + inositol-P-ceramide A (C24) -> 1D-myo-inositol 3-phosphate + ceramide-1 (C24) + 2 H+  (mitochondrion)
   Genes: ISC1
   Evidence: PMID 17880915, 18296751
   Note: model.S(606,481) curated (PR #222)

33. IPS phospholipase C (r_0617), EC 3.1.4.-
   H2O + inositol-P-ceramide A (C26) -> 1D-myo-inositol 3-phosphate + ceramide-1 (C26) + 2 H+  (mitochondrion)
   Genes: ISC1
   Evidence: PMID 17880915, 18296751
   Note: model.S(606,482) curated (PR #222)

34. IPS phospholipase C (r_0618), EC 3.1.4.-
   H2O + inositol-P-ceramide B' (C24) -> 1D-myo-inositol 3-phosphate + ceramide-2' (C24) + 2 H+  (mitochondrion)
   Genes: ISC1
   Evidence: PMID 17880915, 18296751
   Note: model.S(606,483) curated (PR #222)

35. IPS phospholipase C (r_0619), EC 3.1.4.-
   H2O + inositol-P-ceramide B' (C26) -> 1D-myo-inositol 3-phosphate + ceramide-2' (C26) + 2 H+  (mitochondrion)
   Genes: ISC1
   Evidence: PMID 17880915, 18296751
   Note: model.S(606,484) curated (PR #222)

36. IPS phospholipase C (r_0620), EC 3.1.4.-
   H2O + inositol-P-ceramide B (C24) -> 1D-myo-inositol 3-phosphate + ceramide-2 (C24) + 2 H+  (mitochondrion)
   Genes: ISC1
   Evidence: PMID 17880915, 18296751
   Note: model.S(606,485) curated (PR #222)

37. IPS phospholipase C (r_0621), EC 3.1.4.-
   H2O + inositol-P-ceramide B (C26) -> 1D-myo-inositol 3-phosphate + ceramide-2 (C26) + 2 H+  (mitochondrion)
   Genes: ISC1
   Evidence: PMID 17880915, 18296751
   Note: model.S(606,486) curated (PR #222)

38. IPS phospholipase C (r_0622), EC 3.1.4.-
   H2O + inositol-P-ceramide C (C24) -> 1D-myo-inositol 3-phosphate + ceramide-3 (C24) + 2 H+  (mitochondrion)
   Genes: ISC1
   Evidence: PMID 17880915, 18296751
   Note: model.S(606,487) curated (PR #222)

39. IPS phospholipase C (r_0623), EC 3.1.4.-
   H2O + inositol-P-ceramide C (C26) -> 1D-myo-inositol 3-phosphate + ceramide-3 (C26) + 2 H+  (mitochondrion)
   Genes: ISC1
   Evidence: PMID 17880915, 18296751
   Note: model.S(606,488) curated (PR #222)

40. IPS phospholipase C (r_0624), EC 3.1.4.-
   H2O + inositol-P-ceramide D (C24) -> 1D-myo-inositol 3-phosphate + ceramide-4 (C24) + 2 H+  (mitochondrion)
   Genes: ISC1
   Evidence: PMID 17880915, 18296751
   Note: model.S(606,489) curated (PR #222)

41. IPS phospholipase C (r_0625), EC 3.1.4.-
   H2O + inositol-P-ceramide D (C26) -> 1D-myo-inositol 3-phosphate + ceramide-4 (C26) + 2 H+  (mitochondrion)
   Genes: ISC1
   Evidence: PMID 17880915, 18296751
   Note: model.S(606,490) curated (PR #222)

42. IPS phospholipase C (r_0626), EC 3.1.4.-
   H2O + mannosylinositol phosphorylceramide A (C24) -> ceramide-1 (C24) + mannose-1D-myo-inositol 1-phosphate  (mitochondrion)
   Genes: ISC1
   Evidence: PMID 17880915, 18296751

43. IPS phospholipase C (r_0627), EC 3.1.4.-
   H2O + mannosylinositol phosphorylceramide A (C26) -> ceramide-1 (C26) + mannose-1D-myo-inositol 1-phosphate  (mitochondrion)
   Genes: ISC1
   Evidence: PMID 17880915, 18296751

44. IPS phospholipase C (r_0628), EC 3.1.4.-
   H2O + mannosylinositol phosphorylceramide B' (C24) -> ceramide-2' (C24) + mannose-1D-myo-inositol 1-phosphate  (mitochondrion)
   Genes: ISC1
   Evidence: PMID 17880915, 18296751

45. IPS phospholipase C (r_0629), EC 3.1.4.-
   H2O + mannosylinositol phosphorylceramide B' (C26) -> ceramide-2' (C26) + mannose-1D-myo-inositol 1-phosphate  (mitochondrion)
   Genes: ISC1
   Evidence: PMID 17880915, 18296751

46. IPS phospholipase C (r_0630), EC 3.1.4.-
   H2O + mannosylinositol phosphorylceramide B (C24) -> ceramide-2 (C24) + mannose-1D-myo-inositol 1-phosphate  (mitochondrion)
   Genes: ISC1
   Evidence: PMID 17880915, 18296751

47. IPS phospholipase C (r_0631), EC 3.1.4.-
   H2O + mannosylinositol phosphorylceramide B (C26) -> ceramide-2 (C26) + mannose-1D-myo-inositol 1-phosphate  (mitochondrion)
   Genes: ISC1
   Evidence: PMID 17880915, 18296751

48. IPS phospholipase C (r_0632), EC 3.1.4.-
   H2O + mannosylinositol phosphorylceramide C (C24) -> ceramide-3 (C24) + mannose-1D-myo-inositol 1-phosphate  (mitochondrion)
   Genes: ISC1
   Evidence: PMID 17880915, 18296751

49. IPS phospholipase C (r_0633), EC 3.1.4.-
   H2O + mannosylinositol phosphorylceramide C (C26) -> ceramide-3 (C26) + mannose-1D-myo-inositol 1-phosphate  (mitochondrion)
   Genes: ISC1
   Evidence: PMID 17880915, 18296751

50. IPS phospholipase C (r_0634), EC 3.1.4.-
   H2O + mannosylinositol phosphorylceramide D (C24) -> ceramide-4 (C24) + mannose-1D-myo-inositol 1-phosphate  (mitochondrion)
   Genes: ISC1
   Evidence: PMID 17880915, 18296751

51. IPS phospholipase C (r_0635), EC 3.1.4.-
   H2O + mannosylinositol phosphorylceramide D (C26) -> ceramide-4 (C26) + mannose-1D-myo-inositol 1-phosphate  (mitochondrion)
   Genes: ISC1
   Evidence: PMID 17880915, 18296751

52. IPS phospholipase C (r_0636), EC 3.1.4.-
   H2O + inositol phosphomannosylinositol phosphoceramide A (C24) -> ceramide-1 (C24) + mannose-(1D-myo-inositol 1-phosphate)2  (mitochondrion)
   Genes: ISC1
   Evidence: PMID 17880915, 18296751

53. IPS phospholipase C (r_0637), EC 3.1.4.-
   H2O + inositol phosphomannosylinositol phosphoceramide A (C26) -> ceramide-1 (C26) + mannose-(1D-myo-inositol 1-phosphate)2  (mitochondrion)
   Genes: ISC1
   Evidence: PMID 17880915, 18296751

54. IPS phospholipase C (r_0638), EC 3.1.4.-
   H2O + inositol phosphomannosylinositol phosphoceramide B' (C24) -> ceramide-2' (C24) + mannose-(1D-myo-inositol 1-phosphate)2  (mitochondrion)
   Genes: ISC1
   Evidence: PMID 17880915, 18296751

55. IPS phospholipase C (r_0639), EC 3.1.4.-
   H2O + inositol phosphomannosylinositol phosphoceramide B' (C26) -> ceramide-2' (C26) + mannose-(1D-myo-inositol 1-phosphate)2  (mitochondrion)
   Genes: ISC1
   Evidence: PMID 17880915, 18296751

56. IPS phospholipase C (r_0640), EC 3.1.4.-
   H2O + inositol phosphomannosylinositol phosphoceramide B (C24) -> ceramide-2 (C24) + mannose-(1D-myo-inositol 1-phosphate)2  (mitochondrion)
   Genes: ISC1
   Evidence: PMID 17880915, 18296751

57. IPS phospholipase C (r_0641), EC 3.1.4.-
   H2O + inositol phosphomannosylinositol phosphoceramide B (C26) -> ceramide-2 (C26) + mannose-(1D-myo-inositol 1-phosphate)2  (mitochondrion)
   Genes: ISC1
   Evidence: PMID 17880915, 18296751

58. IPS phospholipase C (r_0642), EC 3.1.4.-
   H2O + inositol phosphomannosylinositol phosphoceramide C (C24) -> ceramide-3 (C24) + mannose-(1D-myo-inositol 1-phosphate)2  (mitochondrion)
   Genes: ISC1
   Evidence: PMID 17880915, 18296751

59. IPS phospholipase C (r_0643), EC 3.1.4.-
   H2O + inositol phosphomannosylinositol phosphoceramide C (C26) -> ceramide-3 (C26) + mannose-(1D-myo-inositol 1-phosphate)2  (mitochondrion)
   Genes: ISC1
   Evidence: PMID 17880915, 18296751

60. IPS phospholipase C (r_0644), EC 3.1.4.-
   H2O + inositol phosphomannosylinositol phosphoceramide D (C24) -> ceramide-4 (C24) + mannose-(1D-myo-inositol 1-phosphate)2  (mitochondrion)
   Genes: ISC1
   Evidence: PMID 17880915, 18296751

61. IPS phospholipase C (r_0645), EC 3.1.4.-
   H2O + inositol phosphomannosylinositol phosphoceramide D (C26) -> ceramide-4 (C26) + mannose-(1D-myo-inositol 1-phosphate)2  (mitochondrion)
   Genes: ISC1
   Evidence: PMID 17880915, 18296751

62. IPS phospholipase C (r_0646), EC 3.1.4.-
   H2O + inositol-P-ceramide A (C24) -> 1D-myo-inositol 1-phosphate + ceramide-1 (C24) + 2 H+  (endoplasmic reticulum)
   Genes: ISC1
   Evidence: PMID 11006294, 18296751
   Note: model.S(602,511) curated (PR #222)

63. IPS phospholipase C (r_0647), EC 3.1.4.-
   H2O + inositol-P-ceramide A (C26) -> 1D-myo-inositol 1-phosphate + ceramide-1 (C26) + 2 H+  (endoplasmic reticulum)
   Genes: ISC1
   Evidence: PMID 11006294, 18296751
   Note: model.S(602,512) curated (PR #222)

64. IPS phospholipase C (r_0648), EC 3.1.4.-
   H2O + inositol-P-ceramide B' (C24) -> 1D-myo-inositol 1-phosphate + ceramide-2' (C24) + 2 H+  (endoplasmic reticulum)
   Genes: ISC1
   Evidence: PMID 11006294, 18296751
   Note: model.S(602,513) curated (PR #222)

65. IPS phospholipase C (r_0649), EC 3.1.4.-
   H2O + inositol-P-ceramide B' (C26) -> 1D-myo-inositol 1-phosphate + ceramide-2' (C26) + 2 H+  (endoplasmic reticulum)
   Genes: ISC1
   Evidence: PMID 11006294, 18296751
   Note: model.S(602,514) curated (PR #222)

66. IPS phospholipase C (r_0650), EC 3.1.4.-
   H2O + inositol-P-ceramide B (C24) -> 1D-myo-inositol 1-phosphate + ceramide-2 (C24) + 2 H+  (endoplasmic reticulum)
   Genes: ISC1
   Evidence: PMID 11006294, 18296751
   Note: model.S(602,515) curated (PR #222)

67. IPS phospholipase C (r_0651), EC 3.1.4.-
   H2O + inositol-P-ceramide B (C26) -> 1D-myo-inositol 1-phosphate + ceramide-2 (C26) + 2 H+  (endoplasmic reticulum)
   Genes: ISC1
   Evidence: PMID 11006294, 18296751
   Note: model.S(602,516) curated (PR #222)

68. IPS phospholipase C (r_0652), EC 3.1.4.-
   H2O + inositol-P-ceramide C (C24) -> 1D-myo-inositol 1-phosphate + ceramide-3 (C24) + 2 H+  (endoplasmic reticulum)
   Genes: ISC1
   Evidence: PMID 11006294, 18296751
   Note: model.S(602,517) curated (PR #222)

69. IPS phospholipase C (r_0653), EC 3.1.4.-
   H2O + inositol-P-ceramide C (C26) -> 1D-myo-inositol 1-phosphate + ceramide-3 (C26) + 2 H+  (endoplasmic reticulum)
   Genes: ISC1
   Evidence: PMID 11006294, 18296751
   Note: model.S(602,518) curated (PR #222)

70. IPS phospholipase C (r_0654), EC 3.1.4.-
   H2O + inositol-P-ceramide D (C24) -> 1D-myo-inositol 1-phosphate + ceramide-4 (C24) + 2 H+  (endoplasmic reticulum)
   Genes: ISC1
   Evidence: PMID 11006294, 18296751
   Note: model.S(602,519) curated (PR #222)

71. IPS phospholipase C (r_0655), EC 3.1.4.-
   H2O + inositol-P-ceramide D (C26) -> 1D-myo-inositol 1-phosphate + ceramide-4 (C26) + 2 H+  (endoplasmic reticulum)
   Genes: ISC1
   Evidence: PMID 11006294, 18296751
   Note: model.S(602,520) curated (PR #222)

72. 2-Propyn-1-al:NAD+ oxidoreductase (r_4295), EC 1.2.1.3
   H2O + NAD + 2-Propynal <-> 2 H+ + NADH + Propynoate  (cytoplasm)
   Genes: HFD1
   Note: added after new annotation (PR #142)

73. 3alpha,7alpha-Dihydroxy-5beta-cholestan-26-al:NAD+ oxidoreductase (r_4300), EC 1.2.1.3
   H2O + NAD + 3alpha,7alpha-Dihydroxy-5beta-cholestan-26-al <-> 2 H+ + NADH + 3alpha,7alpha-Dihydroxy-5beta-cholestanate  (cytoplasm)
   Genes: HFD1
   Note: added after new annotation (PR #142)